Purine metabolism in Nitrosomonas eutropha
Subsystem of 916.0 (lanl/friendlyNets), a genome-scale metabolic model of Nitrosomonas eutropha. It holds 51 reactions and 34 genes.
The model file names no subsystems; reactions are grouped by the subsystem or pathway that their identifiers have in BiGG, VMH, KEGG or MetaCyc, so a group may be only a fragment of its pathway.

reaction | equation | compartment | EC | gene rule | PMID
XTP pyrophosphohydrolase | XTP + H2O => XMP + PPi + 2 H+ | cytosol | 3.6.1.-, 3.6.1.19, 3.6.1.66 | SFU54816.1 | -
Xanthosine-5'-phosphate:L-glutamine amido-ligase (AMP-forming) | H2O + ATP + L-Glutamine + XMP => PPi + AMP + L-Glutamate + 3 H+ + GMP | cytosol | 6.3.5.2 | SFU56409.1 or SFU56409.1 | -
Guanosine 5'-monophosphate phosphohydrolase | GMP + H2O => Guanosine + Phosphate | cytosol | 3.1.3.5 | SFU82114.1 or SFU28124.1 or SFU82114.1 | -
ATP:GMP phosphotransferase | ATP + H+ + GMP <=> ADP + GDP | cytosol | 2.7.4.8 | SFU80819.1 | -
Xanthosine 5'-phosphate phosphohydrolase | H2O + XMP => Xanthosine + Phosphate | cytosol | 3.1.3.5 | SFU82114.1 or SFU82114.1 or SFU28124.1 | -
IMP:NAD+ oxidoreductase | H2O + NAD + IMP <=> NADH + H+ + XMP | cytosol | 1.1.1.205 | SFU56425.1 | -
guanosine-3',5'-bis(diphosphate) 3'-diphosphohydrolase | Guanosine 3',5'-bis(diphosphate) + H2O => PPi + GDP | cytosol | 3.1.7.2 | SFU48693.1 | -
ATP:AMP phosphotransferase | ATP + AMP + H+ <=> 2 ADP | cytosol | 2.7.4.3 | SFU70586.1 | -
ATP:GDP phosphotransferase | ATP + GDP <=> ADP + GTP | cytosol | 2.7.4.6 | SFU56955.1 | -
Adenosine 5'-monophosphate phosphohydrolase | H2O + AMP => Adenosine + Phosphate | cytosol | 3.1.3.5 | SFU82114.1 | -
ATP:adenosine 5'-phosphotransferase | ATP + Adenosine => ADP + AMP + H+ | cytosol | 2.7.1.20, 2.7.1.74 | - | -
P1,P4-bis(5'-adenosyl)-tetraphosphate nucleotidebisphosphohydrolase | AppppA + H2O => 2 ADP | cytosol | 3.6.1.41 | SFU29595.1 | -
ATP:IDP phosphotransferase | IDP + ATP <=> ADP + ITP | cytosol | 2.7.4.6 | SFU56955.1 | -
Inosine 5'-triphosphate pyrophosphohydrolase | ITP + H2O => IMP + PPi + 2 H+ | cytosol | 3.6.1.-, 3.6.1.19, 3.6.1.8 | SFU54816.1 | -
IMP:L-aspartate ligase (GDP-forming) | GTP + L-Aspartate + IMP => Phosphate + GDP + 2 H+ + Adenylosuccinate | cytosol | 6.3.4.4 | SFU50410.1 | -
N6-(1,2-dicarboxyethyl)AMP AMP-lyase (fumarate-forming) | Adenylosuccinate <=> Fumarate + AMP | cytosol | 4.3.2.2 | SFU56047.1 or SFU56047.1 | -
1-(5'-Phosphoribosyl)-5-amino-4-(N-succinocarboxamide)-imidazole AMP-lyase | SAICAR <=> H+ + Fumarate + AICAR | cytosol | 4.3.2.2 | SFU56047.1 | -
1-(5'-Phosphoribosyl)-5-amino-4-imidazolecarboxamide:pyrophosphate phosphoribosyltransferase | AICAR + PPi + H+ <=> PRPP + 5-Amino-4-imidazolecarboxyamide | cytosol | 2.4.2.7 | SFU68138.1 | -
AMP:diphosphate phospho-D-ribosyltransferase | PRPP + Adenine => PPi + AMP + H+ | cytosol | 2.4.2.7, 2.4.2.8 | SFU68138.1 | -
5-phosphoribosylamine:diphosphate phospho-alpha-D-ribosyltransferase (glutamate-amidating) | H2O + L-Glutamine + PRPP => 5-Phosphoribosylamine + PPi + L-Glutamate + H+ | cytosol | 2.4.2.14 | SFU30227.1 | -
5-Phospho-D-ribosylamine:glycine ligase (ADP-forming) | ATP + Glycine + 5-Phosphoribosylamine => ADP + Phosphate + H+ + GAR | cytosol | 6.3.4.13 | SFU39852.1 | -
10-Formyltetrahydrofolate:5'-phosphoribosylglycinamide formyltransferase | 10-Formyltetrahydrofolate + GAR <=> H+ + Tetrahydrofolate + N-Formyl-GAR | cytosol | 2.1.2.2 | SFU77579.1 | -
10-Formyltetrahydrofolate:5'-phosphoribosyl-5-amino-4-imidazolecarboxamide formyltransferase | 10-Formyltetrahydrofolate + AICAR <=> Tetrahydrofolate + FAICAR | cytosol | 2.1.2.3 | SFU39873.1 | -
IMP 1,2-hydrolase (decyclizing) | H2O + IMP <=> FAICAR | cytosol | 2.1.2.3, 3.5.4.10 | SFU39873.1 | -
5'-Phosphoribosylformylglycinamide:L-glutamine amido-ligase (ADP-forming) | H2O + ATP + L-Glutamine + N-Formyl-GAR => ADP + Phosphate + L-Glutamate + H+ + 5'-Phosphoribosylformylglycinamidine | cytosol | 6.3.5.3 | SFU72976.1 and SFU72976.1 | -
2-(Formamido)-N1-(5-phosphoribosyl)acetamidine cyclo-ligase (ADP-forming) | 5'-Phosphoribosylformylglycinamidine + ATP => AIR + ADP + Phosphate + H+ | cytosol | 6.3.3.1 | SFU77565.1 | -
5-amino-1-(5-phospho-D-ribosyl)imidazole:carbon-dioxide ligase (ADP-forming) | ATP + H2CO3 + AIR => ADP + Phosphate + H+ + 5-phosphoribosyl-5-carboxyaminoimidazole | cytosol | 6.3.4.18 | SFU40090.1 | -
5-carboxyamino-1-(5-phospho-D-ribosyl)imidazole carboxymutase | 5-phosphoribosyl-5-carboxyaminoimidazole <=> 5'-Phosphoribosyl-4-carboxy-5-aminoimidazole | cytosol | 5.4.99.18 | SFU40073.1 | -
1-(5-Phosphoribosyl)-5-amino-4-carboxyimidazole:L-aspartate ligase (ADP-forming) | 5'-Phosphoribosyl-4-carboxy-5-aminoimidazole + ATP + L-Aspartate => SAICAR + ADP + Phosphate + H+ | cytosol | 6.3.2.6 | SFU40110.1 | -
Inosine 5'-monophosphate phosphohydrolase | H2O + IMP => Inosine + Phosphate | cytosol | 3.1.3.5, 3.1.3.99 | SFU82114.1 or SFU28124.1 or SFU82114.1 | -
ADPribose ribophosphohydrolase | ADPribose + H2O => AMP + 2 H+ + ribose-5-phosphate | cytosol | 3.6.1.-, 3.6.1.13, 3.6.1.21 | SFU62530.1 | -
2'-Deoxyadenosine 5'-diphosphate:oxidized-thioredoxin 2'-oxidoreductase | ADP + trdrd => H2O + dADP + trdox | cytosol | 1.17.4.1 | SFU61614.1 or SFU61634.1 | -
ATP:dAMP phosphotransferase | ATP + H+ + dAMP <=> ADP + dADP | cytosol | 2.7.4.11, 2.7.4.3 | SFU70586.1 | -
dATP:pyruvate 2-O-phosphotransferase | Pyruvate + dATP <=> Phosphoenolpyruvate + H+ + dADP | cytosol | 2.7.1.40 | SFU27854.1 | -
dGTP:pyruvate 2-O-phosphotransferase | dGTP + Pyruvate <=> dGDP + Phosphoenolpyruvate + H+ | cytosol | 2.7.1.40 | SFU27854.1 | -
ATP:(d)GMP phosphotransferase | ATP + H+ + dGMP <=> ADP + dGDP | cytosol | 2.7.4.12, 2.7.4.8 | SFU80819.1 | -
ATP:dGDP phosphotransferase | ATP + dGDP <=> ADP + dGTP | cytosol | 2.7.4.6 | SFU56955.1 | -
ATP:dADP phosphotransferase | ATP + dADP <=> ADP + dATP | cytosol | 2.7.4.6 | SFU56955.1 | -
ATP:sulfate adenylyltransferase | ATP + Sulfate => PPi + APS | cytosol | 2.7.7.4 | SFU40327.1 or SFU40313.1 | -
GTP:pyruvate 2-O-phosphotransferase | Pyruvate + GTP => GDP + Phosphoenolpyruvate + H+ | cytosol | 2.7.1.40 | SFU27854.1 | -
ATP:GTP 3'-diphosphotransferase | ATP + GTP => Guanosine 5'-triphosphate,3'-diphosphate + AMP + 2 H+ | cytosol | 2.7.6.5 | SFU48693.1 | -
ATP diphosphate-lyase (cyclizing; 3',5'-cyclic-AMP-forming) | ATP => cAMP + PPi + H+ | cytosol | 4.6.1.1 | SFU31122.1 | -
GTP phosphohydrolase (vesicle-releasing) | H2O + GTP => Phosphate + GDP + H+ | cytosol | 3.6.1.15, 3.6.1.5, 3.6.5.1 | SFU77730.1 | -
2'-Deoxyguanosine 5'-diphosphate:oxidized-thioredoxin 2'-oxidoreductase | GDP + trdrd => H2O + dGDP + trdox | cytosol | 1.17.4.1 | SFU61614.1 or SFU61634.1 or SFU73760.1 or SFU40929.1 or SFU61076.1 | -
ATP:dIDP phosphotransferase | dIDP + ATP <=> ADP + dITP | cytosol | 2.7.4.6 | SFU56955.1 | -
2'-Deoxyinosine-5'-triphosphate pyrophosphohydrolase | dITP + H2O => dIMP + PPi + 2 H+ | cytosol | 3.6.1.-, 3.6.1.19 | SFU54816.1 | -
rxn04457 | 5-Hydroxy-2-oxo-4-ureido-2,5-dihydro-1H-imidazole-5-carboxylate => (R)-Allantoin + CO2 | cytosol | - | - | -
2'-Deoxyguanosine 5'-monophosphate phosphohydrolase | dGMP + H2O => Deoxyguanosine + Phosphate | cytosol | 3.1.3.5 | SFU82114.1 or SFU28124.1 or SFU82114.1 | -
ATP:deoxyguanosine 5'-phosphotransferase | ATP + Deoxyguanosine => ADP + H+ + dGMP | cytosol | 2.7.1.113 | SFU77854.1 and SFU77854.1 | -
ATP:deoxyadenosine 5'-phosphotransferase | Deoxyadenosine + ATP => dAMP + ADP + H+ | cytosol | 2.7.1.76 | SFU77854.1 and SFU77854.1 | -
2'-Deoxyadenosine 5'-monophosphate phosphohydrolase | H2O + dAMP => Phosphate + Deoxyadenosine | cytosol | 3.1.3.5 | SFU82114.1 or SFU28124.1 or SFU82114.1 | -

Genes: SFU56047.1, SFU68138.1, SFU54816.1, SFU48693.1, SFU70586.1, SFU82114.1, SFU28124.1, SFU27854.1, SFU56409.1, SFU77854.1, SFU30227.1, SFU56955.1, SFU50410.1, SFU29595.1, SFU80819.1, SFU40110.1, SFU39873.1, SFU40073.1, SFU62530.1, SFU39852.1, SFU61614.1, SFU61634.1, SFU40327.1, SFU40313.1, SFU31122.1, SFU77565.1, SFU56425.1, SFU77730.1, SFU72976.1, SFU73760.1, SFU40929.1, SFU61076.1, SFU40090.1, SFU77579.1